One subsystem of AGORA2 Salmonella enterica subsp enterica serovar Agona str 07 O 05, a genome-scale metabolic model of Salmonella enterica subsp enterica serovar Agona str 07 O 05, version 2.01: 30 reactions and 32 genes.

reaction | equation | compartment | EC | gene rule | PMID
3-deoxy-D-manno-octulosonic-acid 8-phosphate synthease, reversible | D-Arabinose 5-phosphate + H2O + Phosphoenolpyruvate <-> 3-Deoxy-D-manno-octulosonate 8-phosphate + phosphate | cytosol | 2.5.1.55 | SA07_RS13915 | -
3-deoxy-manno-octulosonate-8-phosphatase | H2O + 3-Deoxy-D-manno-octulosonate 8-phosphate -> 3-Deoxy-D-manno-2-octulosonate + phosphate | cytosol | 3.1.3.45 | SA07_RS12520 | -
3-deoxy-manno-octulosonate cytidylyltransferase | CTP + 3-Deoxy-D-manno-2-octulosonate -> CMP-3-deoxy-D-manno-octulosonate + Diphosphate | cytosol | 2.7.7.38 | (WP_000011576.1 or SA07_RS19495) or (WP_000922422.1 or SA07_RS28270) | -
3-deoxy-D-manno-octulosonic acid transferase | CMP-3-deoxy-D-manno-octulosonate + KDO-lipid IV(A) <-> CMP + H+ + KDO(2)-lipid IV(A) | cytosol | 2.4.99.13 | - | -
Endotoxin Synthesis (lauroyl transferase) | Dodecanoyl-ACP (n-C12:0ACP) + KDO(2)-lipid IV(A) -> acyl carrier protein + KDO(2)-lipid IV(A) with laurate | cytosol | 2.3.1.- | SA07_RS13390 or SA07_RS14025 or SA07_RS20750 or WP_000163972.1 | -
Endotoxin Synthesis (myristoyl transferase) | KDO(2)-lipid IV(A) with laurate + Myristoyl-ACP (n-C14:0ACP) -> acyl carrier protein + KDO(2)-lipid (A) | cytosol | 2.3.1.- | WP_000448398.1 | -
heptosyltransferase I (LPS core synthesis) | ADP-L-glycero-D-manno-heptose + KDO(2)-lipid (A) -> ADP + H+ + heptosyl-kdo2-lipidA | cytosol | 2.4.1.- | SA07_RS23020 | -
heptosyltransferase II (LPS core synthesis) | ADP-L-glycero-D-manno-heptose + heptosyl-kdo2-lipidA -> ADP + H+ + heptosyl-heptosyl-kdo2-lipidA | cytosol | 2.4.1.- | SA07_RS23015 | -
LPS heptose kinase I (LPS core synthesis) | ATP + heptosyl-heptosyl-kdo2-lipidA -> ADP + H+ + phospho-heptosyl-heptosyl-kdo2-lipidA | cytosol | 2.7.1.166 | SA07_RS23060 | -
heptosyltransferase III (LPS core synthesis) | ADP-L-glycero-D-manno-heptose + phospho-heptosyl-heptosyl-kdo2-lipidA -> ADP + H+ + heptosyl-phospho-heptosyl-heptosyl-kdo2-lipidA | cytosol | 2.4.1.- | SA07_RS23070 | -
LPS heptose kinase II (LPS core synthesis) | ATP + heptosyl-phospho-heptosyl-heptosyl-kdo2-lipidA -> ADP + H+ + phospho-heptosyl-phospho-heptosyl-heptosyl-kdo2-lipidA | cytosol | 2.7.1.167 | SA07_RS23040 | -
3-deoxy-D-manno-octulosonic acid transferase III (LPS core biosynthesis) | CMP-3-deoxy-D-manno-octulosonate + phospho-heptosyl-phospho-heptosyl-heptosyl-kdo2-lipidA -> CMP + H+ + kdo-phospho-heptosyl-phospho-heptosyl-heptosyl-kdo2-lipidA | cytosol | 2.4.99.12 | SA07_RS23035 | -
rhamnosyltransferase I (LPS core biosynthesis) | dTDP-L-rhamnose + kdo-phospho-heptosyl-phospho-heptosyl-heptosyl-kdo2-lipidA -> dTDP + H+ + inner core oligosaccharide lipid A (E coli) | cytosol | 2.4.1.- | - | -
glucosyltransferase I (LPS core synthesis) | inner core oligosaccharide lipid A (E coli) + UDPglucose -> glucosyl-inner core oligosaccharide lipid A + H+ + UDP | cytosol | 2.4.1.- | SA07_RS23065 | -
galactosyltransferase I (LPS core synthesis) | glucosyl-inner core oligosaccharide lipid A + UDPglucose -> galactosyl-glucosyl-inner core oligosaccharide lipid A + H+ + UDP | cytosol | 2.4.1.- | SA07_RS23055 | -
glucosyltransferase II (LPS core synthesis) | galactosyl-glucosyl-inner core oligosaccharide lipid A + UDPglucose -> glucosyl-galactosyl-glucosyl-inner core oligosaccharide lipid A + H+ + UDP | cytosol | 2.4.1.- | - | -
glucosyltransferase III (LPS core synthesis) | glucosyl-galactosyl-glucosyl-inner core oligosaccharide lipid A + UDPglucose -> glucosyl-glucosyl-galactosyl-glucosyl-inner core oligosaccharide lipid A + H+ + UDP | cytosol | 2.4.1.- | - | -
heptosyltransferase IV (LPS core synthesis) | ADP-L-glycero-D-manno-heptose + glucosyl-glucosyl-galactosyl-glucosyl-inner core oligosaccharide lipid A -> ADP + core oligosaccharide lipid A + H+ | cytosol | 2.4.1.56 | SA07_RS23030 | -
3-deoxy-D-manno-octulosonic acid transferase | CMP-3-deoxy-D-manno-octulosonate + 2,3,23-Tetrakis(beta-hydroxymyristoyl)-D-glucosaminyl-1,6-beta-D-glucosamine 1,4-bisphosphate -> CMP + H+ + KDO-lipid IV(A) | cytosol | 2.4.99.12 | - | -
sedoheptulose 7-phosphate isomerase (reversible) | Sedoheptulose 7-phosphate <-> D-Glycero-D-manno-heptose 7-phosphate | cytosol | 5.3.1.- | - | -
D-glycero-D-manno-heptose 7-phosphate kinase | ATP + D-Glycero-D-manno-heptose 7-phosphate -> ADP + D-Glycero-D-manno-heptose 1,7-bisphosphate + H+ | cytosol | 2.7.1.167, 2.7.7.70 | - | -
D-glycero-D-manno-heptose 1,7-bisphosphate phosphatase | D-Glycero-D-manno-heptose 1,7-bisphosphate + H2O -> D-Glycero-D-manno-heptose 1-phosphate + phosphate | cytosol | 3.1.3.82, 3.1.3.83 | SA07_RS28145 or WP_000830109.1 | -
D-glycero-D-manno-hepose 1-phosphate adenyltransferase | ATP + D-Glycero-D-manno-heptose 1-phosphate + H+ -> ADP-D-glycero-D-manno-heptose + Diphosphate | cytosol | 2.7.1.167, 2.7.7.70 | - | -
ADP-D-glycero-D-manno-heptose epimerase | ADP-D-glycero-D-manno-heptose -> ADP-L-glycero-D-manno-heptose | cytosol | 5.1.3.20 | SA07_RS23010 | -
dTDP-4-dehydrorhamnose reductase, reversible | dTDP-4-dehydro-6-deoxy-L-mannose(2-) + H+ + NADPH <-> dTDP-L-rhamnose + NADP+ | cytosol | 1.1.1.133 | SA07_RS21005 or SA07_RS21005 | -
UDP-3-O-acetylglucosamine deacetylase | H2O + UDP-3-O-(3-hydroxytetradecanoyl)-N-acetylglucosamine -> Acetate + UDP-3-O-(3-hydroxytetradecanoyl)-D-glucosamine | cytosol | 3.5.1.108 | WP_000595487.1 or SA07_RS09105 | -
UDP-3-O-(3-hydroxymyristoyl)glucosamine acyltransferase | (R)-3-Hydroxytetradecanoyl-[acyl-carrier protein] + UDP-3-O-(3-hydroxytetradecanoyl)-D-glucosamine -> acyl carrier protein + H+ + UDP-2,3-bis(3-hydroxytetradecanoyl)glucosamine | cytosol | 2.3.1.191 | SA07_RS28250 | -
Lipid A disaccaride synthase | 2,3-Bis(3-hydroxytetradecanoyl)-beta-D-glucosaminyl 1-phosphate + UDP-2,3-bis(3-hydroxytetradecanoyl)glucosamine -> H+ + Lipid A Disaccharide + UDP | cytosol | 2.4.1.182 | WP_000741214.1 or SA07_RS28235 | -
Tetraacyldisaccharide 4kinase | ATP + Lipid A Disaccharide -> ADP + H+ + 2,3,23-Tetrakis(beta-hydroxymyristoyl)-D-glucosaminyl-1,6-beta-D-glucosamine 1,4-bisphosphate | cytosol | 2.7.1.130 | SA07_RS19480 or WP_000561696.1 | -
UDP-sugar hydrolase | H2O + UDP-2,3-bis(3-hydroxytetradecanoyl)glucosamine -> 2 H+ + 2,3-Bis(3-hydroxytetradecanoyl)-beta-D-glucosaminyl 1-phosphate + UMP | cytosol | 3.6.1.45 | SA07_RS16880 | -

Genes: SA07_RS23010, SA07_RS13390, SA07_RS14025, SA07_RS20750, WP_000163972.1, WP_000448398.1, SA07_RS23055, SA07_RS23065, SA07_RS28145, WP_000830109.1, SA07_RS23060, SA07_RS23040, SA07_RS23020, SA07_RS23015, SA07_RS23070, SA07_RS23030, WP_000011576.1, SA07_RS19495, WP_000922422.1, SA07_RS28270, SA07_RS12520, SA07_RS13915, WP_000741214.1, SA07_RS28235, SA07_RS23035, SA07_RS21005, SA07_RS19480, WP_000561696.1, SA07_RS28250, WP_000595487.1, SA07_RS09105, SA07_RS16880

Subsystem: Lipopolysaccharide biosynthesis